Reactions with no subsystem in Saccharomyces cerevisiae S288C (part 8 of 11)
Subsystem of The Consensus Genome-Scale Metabolic Model of Yeast (sys-bio/temp-biomodels), a genome-scale metabolic model of Saccharomyces cerevisiae S288C. It holds 1562 reactions and 324 genes.

- H2O + 1-phosphatidyl-1D-myo-inositol 4,5-bisphosphate (1-18:1, 2-18:1) -> 1D-myo-inositol 1,4,5-trisphosphate + 6 H+ + diglyceride (1-18:1, 2-18:1) in the nucleus. PI 4,5-P2 phospholipase C (1-18:1, 2-18:1), nucleus (EC 3.1.4.11), encoded by PLC1. NOTES: model.S(607,1771) curated (PR #222)
- H+ + 1-phosphatidyl-1D-myo-inositol (1-16:0, 2-16:1) + ATP -> ADP + 1-phosphatidyl-1D-myo-inositol 3-phosphate (1-16:0, 2-16:1) in the vacuolar membrane. phosphatidylinositol 3-kinase (1-16:0, 2-16:1), vacuolar membrane (EC 2.7.1.137, 2.7.11.1), encoded by (VPS15 and VPS34) or (VPS15 and VPS34 and VPS30 and VPS38) or (VPS15 and VPS34 and ATG14 and VPS30 and ATG38). NOTES: model.S(1658,1536) curated (PR #222)
- H+ + ATP + 1-phosphatidyl-1D-myo-inositol 3-phosphate (1-16:0, 2-16:1) -> ADP + 1-phosphatidyl-1D-myo-inositol 3,5-bisphosphate (1-16:0, 2-16:1) in the vacuolar membrane. PI 3-P 5-kinase (1-16:0, 2-16:1), vacuolar membrane (EC 2.7.1.150), encoded by FAB1. NOTES: model.S(1658,1560) curated (PR #222)
- H2O + 1-phosphatidyl-1D-myo-inositol 3,5-bisphosphate (1-16:0, 2-16:1) -> phosphate + 2 H+ + 1-phosphatidyl-1D-myo-inositol 3-phosphate (1-16:0, 2-16:1) in the vacuolar membrane. PI 3,5-P2 phosphatase (1-16:0, 2-16:1), vacuolar membrane (EC 3.1.3.-), encoded by FAB1 and FIG4 and ATG18 and VAC7 and VAC14. NOTES: model.S(1658,1890) curated (PR #222)
- H+ + ATP + 1-phosphatidyl-1D-myo-inositol (1-16:1, 2-16:1) -> ADP + 1-phosphatidyl-1D-myo-inositol 3-phosphate (1-16:1, 2-16:1) in the vacuolar membrane. phosphatidylinositol 3-kinase (1-16:1, 2-16:1), vacuolar membrane (EC 2.7.1.137, 2.7.11.1), encoded by (VPS15 and VPS34) or (VPS15 and VPS34 and VPS30 and VPS38) or (VPS15 and VPS34 and ATG14 and VPS30 and ATG38). NOTES: model.S(1658,1537) curated (PR #222)
- H+ + ATP + 1-phosphatidyl-1D-myo-inositol 3-phosphate (1-16:1, 2-16:1) -> ADP + 1-phosphatidyl-1D-myo-inositol 3,5-bisphosphate (1-16:1, 2-16:1) in the vacuolar membrane. PI 3-P 5-kinase (1-16:1, 2-16:1), vacuolar membrane (EC 2.7.1.150), encoded by FAB1. NOTES: model.S(1658,1561) curated (PR #222)
- H2O + 1-phosphatidyl-1D-myo-inositol 3,5-bisphosphate (1-16:1, 2-16:1) -> phosphate + 2 H+ + 1-phosphatidyl-1D-myo-inositol 3-phosphate (1-16:1, 2-16:1) in the vacuolar membrane. PI 3,5-P2 phosphatase (1-16:1, 2-16:1), vacuolar membrane (EC 3.1.3.-), encoded by FAB1 and FIG4 and ATG18 and VAC7 and VAC14. NOTES: model.S(1658,1891) curated (PR #222)
- H+ + ATP + 1-phosphatidyl-1D-myo-inositol (1-18:0, 2-16:1) -> ADP + 1-phosphatidyl-1D-myo-inositol 3-phosphate (1-18:0, 2-16:1) in the vacuolar membrane. phosphatidylinositol 3-kinase (1-18:0, 2-16:1), vacuolar membrane (EC 2.7.1.137, 2.7.11.1), encoded by (VPS15 and VPS34) or (VPS15 and VPS34 and VPS30 and VPS38) or (VPS15 and VPS34 and ATG14 and VPS30 and ATG38). NOTES: model.S(1658,1538) curated (PR #222)
- H+ + ATP + 1-phosphatidyl-1D-myo-inositol 3-phosphate (1-18:0, 2-16:1) -> ADP + 1-phosphatidyl-1D-myo-inositol 3,5-bisphosphate (1-18:0, 2-16:1) in the vacuolar membrane. PI 3-P 5-kinase (1-18:0, 2-16:1), vacuolar membrane (EC 2.7.1.150), encoded by FAB1. NOTES: model.S(1658,1562) curated (PR #222)
- H2O + 1-phosphatidyl-1D-myo-inositol 3,5-bisphosphate (1-18:0, 2-16:1) -> phosphate + 2 H+ + 1-phosphatidyl-1D-myo-inositol 3-phosphate (1-18:0, 2-16:1) in the vacuolar membrane. PI 3,5-P2 phosphatase (1-18:0, 2-16:1), vacuolar membrane (EC 3.1.3.-), encoded by FAB1 and FIG4 and ATG18 and VAC7 and VAC14. NOTES: model.S(1658,1892) curated (PR #222)
- H+ + ATP + 1-phosphatidyl-1D-myo-inositol (1-18:1, 2-16:1) -> ADP + 1-phosphatidyl-1D-myo-inositol 3-phosphate (1-18:1, 2-16:1) in the vacuolar membrane. phosphatidylinositol 3-kinase (1-18:1, 2-16:1), vacuolar membrane (EC 2.7.1.137, 2.7.11.1), encoded by (VPS15 and VPS34) or (VPS15 and VPS34 and VPS30 and VPS38) or (VPS15 and VPS34 and ATG14 and VPS30 and ATG38). NOTES: model.S(1658,1539) curated (PR #222)
- H+ + ATP + 1-phosphatidyl-1D-myo-inositol 3-phosphate (1-18:1, 2-16:1) -> ADP + 1-phosphatidyl-1D-myo-inositol 3,5-bisphosphate (1-18:1, 2-16:1) in the vacuolar membrane. PI 3-P 5-kinase (1-18:1, 2-16:1), vacuolar membrane (EC 2.7.1.150), encoded by FAB1. NOTES: model.S(1658,1563) curated (PR #222)
- H2O + 1-phosphatidyl-1D-myo-inositol 3,5-bisphosphate (1-18:1, 2-16:1) -> phosphate + 2 H+ + 1-phosphatidyl-1D-myo-inositol 3-phosphate (1-18:1, 2-16:1) in the vacuolar membrane. PI 3,5-P2 phosphatase (1-18:1, 2-16:1), vacuolar membrane (EC 3.1.3.-), encoded by FAB1 and FIG4 and ATG18 and VAC7 and VAC14. NOTES: model.S(1658,1893) curated (PR #222)
- H+ + ATP + 1-phosphatidyl-1D-myo-inositol (1-16:0, 2-18:1) -> ADP + 1-phosphatidyl-1D-myo-inositol 3-phosphate (1-16:0, 2-18:1) in the vacuolar membrane. phosphatidylinositol 3-kinase (1-16:0, 2-18:1), vacuolar membrane (EC 2.7.1.137, 2.7.11.1), encoded by (VPS15 and VPS34) or (VPS15 and VPS34 and VPS30 and VPS38) or (VPS15 and VPS34 and ATG14 and VPS30 and ATG38). NOTES: model.S(1658,1540) curated (PR #222)
- H+ + ATP + 1-phosphatidyl-1D-myo-inositol 3-phosphate (1-16:0, 2-18:1) -> ADP + 1-phosphatidyl-1D-myo-inositol 3,5-bisphosphate (1-16:0, 2-18:1) in the vacuolar membrane. PI 3-P 5-kinase (1-16:0, 2-18:1), vacuolar membrane (EC 2.7.1.150), encoded by FAB1. NOTES: model.S(1658,1564) curated (PR #222)
- H2O + 1-phosphatidyl-1D-myo-inositol 3,5-bisphosphate (1-16:0, 2-18:1) -> phosphate + 2 H+ + 1-phosphatidyl-1D-myo-inositol 3-phosphate (1-16:0, 2-18:1) in the vacuolar membrane. PI 3,5-P2 phosphatase (1-16:0, 2-18:1), vacuolar membrane (EC 3.1.3.-), encoded by FAB1 and FIG4 and ATG18 and VAC7 and VAC14. NOTES: model.S(1658,1894) curated (PR #222)
- H+ + ATP + 1-phosphatidyl-1D-myo-inositol (1-16:1, 2-18:1) -> ADP + 1-phosphatidyl-1D-myo-inositol 3-phosphate (1-16:1, 2-18:1) in the vacuolar membrane. phosphatidylinositol 3-kinase (1-16:1, 2-18:1), vacuolar membrane (EC 2.7.1.137, 2.7.11.1), encoded by (VPS15 and VPS34) or (VPS15 and VPS34 and VPS30 and VPS38) or (VPS15 and VPS34 and ATG14 and VPS30 and ATG38). NOTES: model.S(1658,1541) curated (PR #222)
- H+ + ATP + 1-phosphatidyl-1D-myo-inositol 3-phosphate (1-16:1, 2-18:1) -> ADP + 1-phosphatidyl-1D-myo-inositol 3,5-bisphosphate (1-16:1, 2-18:1) in the vacuolar membrane. PI 3-P 5-kinase (1-16:1, 2-18:1), vacuolar membrane (EC 2.7.1.150), encoded by FAB1. NOTES: model.S(1658,1565) curated (PR #222)
- H2O + 1-phosphatidyl-1D-myo-inositol 3,5-bisphosphate (1-16:1, 2-18:1) -> phosphate + 2 H+ + 1-phosphatidyl-1D-myo-inositol 3-phosphate (1-16:1, 2-18:1) in the vacuolar membrane. PI 3,5-P2 phosphatase (1-16:1, 2-18:1), vacuolar membrane (EC 3.1.3.-), encoded by FAB1 and FIG4 and ATG18 and VAC7 and VAC14. NOTES: model.S(1658,1895) curated (PR #222)
- H+ + ATP + 1-phosphatidyl-1D-myo-inositol (1-18:0, 2-18:1) -> ADP + 1-phosphatidyl-1D-myo-inositol 3-phosphate (1-18:0, 2-18:1) in the vacuolar membrane. phosphatidylinositol 3-kinase (1-18:0, 2-18:1), vacuolar membrane (EC 2.7.1.137, 2.7.11.1), encoded by (VPS15 and VPS34) or (VPS15 and VPS34 and VPS30 and VPS38) or (VPS15 and VPS34 and ATG14 and VPS30 and ATG38). NOTES: model.S(1658,1542) curated (PR #222)
- H+ + ATP + 1-phosphatidyl-1D-myo-inositol 3-phosphate (1-18:0, 2-18:1) -> ADP + 1-phosphatidyl-1D-myo-inositol 3,5-bisphosphate (1-18:0, 2-18:1) in the vacuolar membrane. PI 3-P 5-kinase (1-18:0, 2-18:1), vacuolar membrane (EC 2.7.1.150), encoded by FAB1. NOTES: model.S(1658,1566) curated (PR #222)
- H2O + 1-phosphatidyl-1D-myo-inositol 3,5-bisphosphate (1-18:0, 2-18:1) -> phosphate + 2 H+ + 1-phosphatidyl-1D-myo-inositol 3-phosphate (1-18:0, 2-18:1) in the vacuolar membrane. PI 3,5-P2 phosphatase (1-18:0, 2-18:1), vacuolar membrane (EC 3.1.3.-), encoded by FAB1 and FIG4 and ATG18 and VAC7 and VAC14. NOTES: model.S(1658,1896) curated (PR #222)
- H+ + ATP + 1-phosphatidyl-1D-myo-inositol (1-18:1, 2-18:1) -> ADP + 1-phosphatidyl-1D-myo-inositol 3-phosphate (1-18:1, 2-18:1) in the vacuolar membrane. phosphatidylinositol 3-kinase (1-18:1, 2-18:1), vacuolar membrane (EC 2.7.1.137, 2.7.11.1), encoded by (VPS15 and VPS34) or (VPS15 and VPS34 and VPS30 and VPS38) or (VPS15 and VPS34 and ATG14 and VPS30 and ATG38). NOTES: model.S(1658,1543) curated (PR #222)
- H+ + ATP + 1-phosphatidyl-1D-myo-inositol 3-phosphate (1-18:1, 2-18:1) -> ADP + 1-phosphatidyl-1D-myo-inositol 3,5-bisphosphate (1-18:1, 2-18:1) in the vacuolar membrane. PI 3-P 5-kinase (1-18:1, 2-18:1), vacuolar membrane (EC 2.7.1.150), encoded by FAB1. NOTES: model.S(1658,1567) curated (PR #222)
- H2O + 1-phosphatidyl-1D-myo-inositol 3,5-bisphosphate (1-18:1, 2-18:1) -> phosphate + 2 H+ + 1-phosphatidyl-1D-myo-inositol 3-phosphate (1-18:1, 2-18:1) in the vacuolar membrane. PI 3,5-P2 phosphatase (1-18:1, 2-18:1), vacuolar membrane (EC 3.1.3.-), encoded by FAB1 and FIG4 and ATG18 and VAC7 and VAC14. NOTES: model.S(1658,1897) curated (PR #222)
- phosphatidylcholine (1-16:0, 2-16:1) + H2O -> H+ + 1-acylglycerophosphocholine (16:0) + palmitoleate in the cell envelope. PC phospholipase B (1-16:0, 2-16:1), cell envelope (EC 3.1.1.5), encoded by PLB1.
- H2O + 1-acylglycerophosphocholine (16:0) -> H+ + sn-glycero-3-phosphocholine + palmitate in the cell envelope. LPC phospholipase B (16:0), cell envelope (EC 3.1.1.5), encoded by PLB1.
- H2O + phosphatidylcholine (1-16:1, 2-16:1) -> H+ + palmitoleate + 1-acylglycerophosphocholine (16:1) in the cell envelope. PC phospholipase B (1-16:1, 2-16:1), cell envelope (EC 3.1.1.5), encoded by PLB1.
- H2O + 1-acylglycerophosphocholine (16:1) -> H+ + sn-glycero-3-phosphocholine + palmitoleate in the cell envelope. LPC phospholipase B (16:1), cell envelope (EC 3.1.1.5), encoded by PLB1.
- H2O + phosphatidylcholine (1-18:0, 2-16:1) -> H+ + palmitoleate + 1-acylglycerophosphocholine (18:0) in the cell envelope. PC phospholipase B (1-18:0, 2-16:1), cell envelope (EC 3.1.1.5), encoded by PLB1.
- H2O + 1-acylglycerophosphocholine (18:0) -> H+ + sn-glycero-3-phosphocholine + stearate in the cell envelope. LPC phospholipase B (18:0), cell envelope (EC 3.1.1.5), encoded by PLB1.
- H2O + phosphatidylcholine (1-18:1, 2-16:1) -> H+ + palmitoleate + 1-acylglycerophosphocholine (18:1) in the cell envelope. PC phospholipase B (1-18:1, 2-16:1), cell envelope (EC 3.1.1.5), encoded by PLB1.
- H2O + 1-acylglycerophosphocholine (18:1) -> H+ + sn-glycero-3-phosphocholine + oleate in the cell envelope. LPC phospholipase B (18:1), cell envelope (EC 3.1.1.5), encoded by PLB1.
- H2O + phosphatidylcholine (1-16:0, 2-18:1) -> H+ + 1-acylglycerophosphocholine (16:0) + oleate in the cell envelope. PC phospholipase B (1-16:0, 2-18:1), cell envelope (EC 3.1.1.5), encoded by PLB1.
- H2O + phosphatidylcholine (1-16:1, 2-18:1) -> H+ + 1-acylglycerophosphocholine (16:1) + oleate in the cell envelope. PC phospholipase B (1-16:1, 2-18:1), cell envelope (EC 3.1.1.5), encoded by PLB1.
- H2O + phosphatidylcholine (1-18:0, 2-18:1) -> H+ + 1-acylglycerophosphocholine (18:0) + oleate in the cell envelope. PC phospholipase B (1-18:0, 2-18:1), cell envelope (EC 3.1.1.5), encoded by PLB1.
- H2O + phosphatidylcholine (1-18:1, 2-18:1) -> H+ + 1-acylglycerophosphocholine (18:1) + oleate in the cell envelope. PC phospholipase B (1-18:1, 2-18:1), cell envelope (EC 3.1.1.5), encoded by PLB1.
- H2O + phosphatidylethanolamine (1-16:0, 2-16:1) -> H+ + palmitoleate + 1-acylglycerophosphoethanolamine (16:0) in the cell envelope. PE phospholipase B (1-16:0, 2-16:1), cell envelope (EC 3.1.1.5), encoded by PLB2 or PLB1.
- H2O + 1-acylglycerophosphoethanolamine (16:0) -> H+ + palmitate + sn-glycero-3-phosphoethanolamine in the cell envelope. LPE phospholipase B (16:0), cell envelope (EC 3.1.1.5), encoded by PLB2 or PLB1.
- H2O + phosphatidylethanolamine (1-16:1, 2-16:1) -> H+ + palmitoleate + 1-acylglycerophosphoethanolamine (16:1) in the cell envelope. PE phospholipase B (1-16:1, 2-16:1), cell envelope (EC 3.1.1.5), encoded by PLB2 or PLB1.
- H2O + 1-acylglycerophosphoethanolamine (16:1) -> H+ + palmitoleate + sn-glycero-3-phosphoethanolamine in the cell envelope. LPE phospholipase B (16:1), cell envelope (EC 3.1.1.5), encoded by PLB2 or PLB1.
- H2O + phosphatidylethanolamine (1-18:0, 2-16:1) -> H+ + palmitoleate + 1-acylglycerophosphoethanolamine (18:0) in the cell envelope. PE phospholipase B (1-18:0, 2-16:1), cell envelope (EC 3.1.1.5), encoded by PLB2 or PLB1.
- H2O + 1-acylglycerophosphoethanolamine (18:0) -> H+ + stearate + sn-glycero-3-phosphoethanolamine in the cell envelope. LPE phospholipase B (18:0), cell envelope (EC 3.1.1.5), encoded by PLB2 or PLB1.
- H2O + phosphatidylethanolamine (1-18:1, 2-16:1) -> H+ + palmitoleate + 1-acylglycerophosphoethanolamine (18:1) in the cell envelope. PE phospholipase B (1-18:1, 2-16:1), cell envelope (EC 3.1.1.5), encoded by PLB2 or PLB1.
- H2O + 1-acylglycerophosphoethanolamine (18:1) -> H+ + oleate + sn-glycero-3-phosphoethanolamine in the cell envelope. LPE phospholipase B (18:1), cell envelope (EC 3.1.1.5), encoded by PLB2 or PLB1.
- H2O + phosphatidylethanolamine (1-16:0, 2-18:1) -> H+ + oleate + 1-acylglycerophosphoethanolamine (16:0) in the cell envelope. PE phospholipase B (1-16:0, 2-18:1), cell envelope (EC 3.1.1.5), encoded by PLB2 or PLB1.
- H2O + phosphatidylethanolamine (1-16:1, 2-18:1) -> H+ + oleate + 1-acylglycerophosphoethanolamine (16:1) in the cell envelope. PE phospholipase B (1-16:1, 2-18:1), cell envelope (EC 3.1.1.5), encoded by PLB2 or PLB1.
- H2O + phosphatidylethanolamine (1-18:0, 2-18:1) -> H+ + oleate + 1-acylglycerophosphoethanolamine (18:0) in the cell envelope. PE phospholipase B (1-18:0, 2-18:1), cell envelope (EC 3.1.1.5), encoded by PLB2 or PLB1.
- H2O + phosphatidylethanolamine (1-18:1, 2-18:1) -> H+ + oleate + 1-acylglycerophosphoethanolamine (18:1) in the cell envelope. PE phospholipase B (1-18:1, 2-18:1), cell envelope (EC 3.1.1.5), encoded by PLB2 or PLB1.
- H2O + phosphatidyl-L-serine (1-16:0, 2-16:1) -> H+ + palmitoleate + 1-acylglycerophosphoserine (16:0) in the cell envelope. PS phospholipase B (1-16:0, 2-16:1), cell envelope (EC 3.1.1.5), encoded by PLB2 or PLB3.
- H2O + 1-acylglycerophosphoserine (16:0) -> H+ + palmitate + sn-glycero-3-phosphoserine in the cell envelope. LPS phospholipase B (16:0), cell envelope (EC 3.1.1.5), encoded by PLB2 or PLB3.
- H2O + phosphatidyl-L-serine (1-16:1, 2-16:1) -> H+ + palmitoleate + 1-acylglycerophosphoserine (16:1) in the cell envelope. PS phospholipase B (1-16:1, 2-16:1), cell envelope (EC 3.1.1.5), encoded by PLB2 or PLB3.
- H2O + 1-acylglycerophosphoserine (16:1) -> H+ + palmitoleate + sn-glycero-3-phosphoserine in the cell envelope. LPS phospholipase B (16:1), cell envelope (EC 3.1.1.5), encoded by PLB2 or PLB3.
- H2O + phosphatidyl-L-serine (1-18:0, 2-16:1) -> H+ + palmitoleate + 1-acylglycerophosphoserine (18:0) in the cell envelope. PS phospholipase B (1-18:0, 2-16:1), cell envelope (EC 3.1.1.5), encoded by PLB2 or PLB3.
- H2O + 1-acylglycerophosphoserine (18:0) -> H+ + stearate + sn-glycero-3-phosphoserine in the cell envelope. LPS phospholipase B (18:0), cell envelope (EC 3.1.1.5), encoded by PLB2 or PLB3.
- H2O + phosphatidyl-L-serine (1-18:1, 2-16:1) -> H+ + palmitoleate + 1-acylglycerophosphoserine (18:1) in the cell envelope. PS phospholipase B (1-18:1, 2-16:1), cell envelope (EC 3.1.1.5), encoded by PLB2 or PLB3.
- H2O + 1-acylglycerophosphoserine (18:1) -> H+ + oleate + sn-glycero-3-phosphoserine in the cell envelope. LPS phospholipase B (18:1), cell envelope (EC 3.1.1.5), encoded by PLB2 or PLB3.
- H2O + phosphatidyl-L-serine (1-16:0, 2-18:1) -> H+ + oleate + 1-acylglycerophosphoserine (16:0) in the cell envelope. PS phospholipase B (1-16:0, 2-18:1), cell envelope (EC 3.1.1.5), encoded by PLB2 or PLB3.
- H2O + phosphatidyl-L-serine (1-16:1, 2-18:1) -> H+ + oleate + 1-acylglycerophosphoserine (16:1) in the cell envelope. PS phospholipase B (1-16:1, 2-18:1), cell envelope (EC 3.1.1.5), encoded by PLB2 or PLB3.
- H2O + phosphatidyl-L-serine (1-18:0, 2-18:1) -> H+ + oleate + 1-acylglycerophosphoserine (18:0) in the cell envelope. PS phospholipase B (1-18:0, 2-18:1), cell envelope (EC 3.1.1.5), encoded by PLB2 or PLB3.
- H2O + phosphatidyl-L-serine (1-18:1, 2-18:1) -> H+ + oleate + 1-acylglycerophosphoserine (18:1) in the cell envelope. PS phospholipase B (1-18:1, 2-18:1), cell envelope (EC 3.1.1.5), encoded by PLB2 or PLB3.
- H2O + 1-phosphatidyl-1D-myo-inositol 4,5-bisphosphate (1-16:0, 2-16:1) -> 6 H+ + diglyceride (1-16:0, 2-16:1) + 1D-myo-inositol 1,4,5-trisphosphate in the cytoplasm. PI 4,5-P2 phospholipase C (1-16:0, 2-16:1), cytoplasm (EC 3.1.4.11), encoded by PLC1. NOTES: model.S(601,1756) curated (PR #222)
- H2O + 1-phosphatidyl-1D-myo-inositol 4,5-bisphosphate (1-16:1, 2-16:1) -> 6 H+ + 1D-myo-inositol 1,4,5-trisphosphate + diglyceride (1-16:1, 2-16:1) in the cytoplasm. PI 4,5-P2 phospholipase C (1-16:1, 2-16:1), cytoplasm (EC 3.1.4.11), encoded by PLC1. NOTES: model.S(601,1757) curated (PR #222)
- H2O + 1-phosphatidyl-1D-myo-inositol 4,5-bisphosphate (1-18:0, 2-16:1) -> 6 H+ + 1D-myo-inositol 1,4,5-trisphosphate + diglyceride (1-18:0, 2-16:1) in the cytoplasm. PI 4,5-P2 phospholipase C (1-18:0, 2-16:1), cytoplasm (EC 3.1.4.11), encoded by PLC1. NOTES: model.S(601,1758) curated (PR #222)
- H2O + 1-phosphatidyl-1D-myo-inositol 4,5-bisphosphate (1-18:1, 2-16:1) -> 6 H+ + 1D-myo-inositol 1,4,5-trisphosphate + diglyceride (1-18:1, 2-16:1) in the cytoplasm. PI 4,5-P2 phospholipase C (1-18:1, 2-16:1), cytoplasm (EC 3.1.4.11), encoded by PLC1. NOTES: model.S(601,1759) curated (PR #222)
- H2O + 1-phosphatidyl-1D-myo-inositol 4,5-bisphosphate (1-16:0, 2-18:1) -> 6 H+ + 1D-myo-inositol 1,4,5-trisphosphate + diglyceride (1-16:0, 2-18:1) in the cytoplasm. PI 4,5-P2 phospholipase C (1-16:0, 2-18:1), cytoplasm (EC 3.1.4.11), encoded by PLC1. NOTES: model.S(601,1760) curated (PR #222)
- H2O + 1-phosphatidyl-1D-myo-inositol 4,5-bisphosphate (1-16:1, 2-18:1) -> 6 H+ + 1D-myo-inositol 1,4,5-trisphosphate + diglyceride (1-16:1, 2-18:1) in the cytoplasm. PI 4,5-P2 phospholipase C (1-16:1, 2-18:1), cytoplasm (EC 3.1.4.11), encoded by PLC1. NOTES: model.S(601,1761) curated (PR #222)
- H2O + 1-phosphatidyl-1D-myo-inositol 4,5-bisphosphate (1-18:0, 2-18:1) -> 6 H+ + 1D-myo-inositol 1,4,5-trisphosphate + diglyceride (1-18:0, 2-18:1) in the cytoplasm. PI 4,5-P2 phospholipase C (1-18:0, 2-18:1), cytoplasm (EC 3.1.4.11), encoded by PLC1. NOTES: model.S(601,1762) curated (PR #222)
- H2O + 1-phosphatidyl-1D-myo-inositol 4,5-bisphosphate (1-18:1, 2-18:1) -> 6 H+ + 1D-myo-inositol 1,4,5-trisphosphate + diglyceride (1-18:1, 2-18:1) in the cytoplasm. PI 4,5-P2 phospholipase C (1-18:1, 2-18:1), cytoplasm (EC 3.1.4.11), encoded by PLC1. NOTES: model.S(601,1763) curated (PR #222)
- H+ + phosphatidylcholine (1-16:0, 2-16:1) + H2O -> choline + phosphatidate (1-16:0, 2-16:1) in the cell envelope. PC phospholipase D (1-16:0, 2-16:1), cell envelope (EC 3.1.4.4), encoded by SPO14. NOTES: model.S(600,1778) curated (PR #222)
- H+ + H2O + phosphatidylcholine (1-16:1, 2-16:1) -> choline + phosphatidate (1-16:1, 2-16:1) in the cell envelope. PC phospholipase D (1-16:1, 2-16:1), cell envelope (EC 3.1.4.4), encoded by SPO14. NOTES: model.S(600,1779) curated (PR #222)
- H+ + H2O + phosphatidylcholine (1-18:0, 2-16:1) -> choline + phosphatidate (1-18:0, 2-16:1) in the cell envelope. PC phospholipase D (1-18:0, 2-16:1), cell envelope (EC 3.1.4.4), encoded by SPO14. NOTES: model.S(600,1780) curated (PR #222)
- H+ + H2O + phosphatidylcholine (1-18:1, 2-16:1) -> choline + phosphatidate (1-18:1, 2-16:1) in the cell envelope. PC phospholipase D (1-18:1, 2-16:1), cell envelope (EC 3.1.4.4), encoded by SPO14. NOTES: model.S(600,1781) curated (PR #222)
- H+ + H2O + phosphatidylcholine (1-16:0, 2-18:1) -> choline + phosphatidate (1-16:0, 2-18:1) in the cell envelope. PC phospholipase D (1-16:0, 2-18:1), cell envelope (EC 3.1.4.4), encoded by SPO14. NOTES: model.S(600,1782) curated (PR #222)
- H+ + H2O + phosphatidylcholine (1-16:1, 2-18:1) -> choline + phosphatidate (1-16:1, 2-18:1) in the cell envelope. PC phospholipase D (1-16:1, 2-18:1), cell envelope (EC 3.1.4.4), encoded by SPO14. NOTES: model.S(600,1783) curated (PR #222)
- H+ + H2O + phosphatidylcholine (1-18:0, 2-18:1) -> choline + phosphatidate (1-18:0, 2-18:1) in the cell envelope. PC phospholipase D (1-18:0, 2-18:1), cell envelope (EC 3.1.4.4), encoded by SPO14. NOTES: model.S(600,1784) curated (PR #222)
- H+ + H2O + phosphatidylcholine (1-18:1, 2-18:1) -> choline + phosphatidate (1-18:1, 2-18:1) in the cell envelope. PC phospholipase D (1-18:1, 2-18:1), cell envelope (EC 3.1.4.4), encoded by SPO14. NOTES: model.S(600,1785) curated (PR #222)
- H2O + 1-phosphatidyl-1D-myo-inositol 3-phosphate (1-16:0, 2-16:1) -> 2 H+ + phosphate + 1-phosphatidyl-1D-myo-inositol (1-16:0, 2-16:1) in the endoplasmic reticulum membrane. PI 3-P phosphatase (1-16:0, 2-16:1), ER membrane (EC 3.1.3.-), encoded by SAC1. NOTES: model.S(1281,1802) curated (PR #222)
- H2O + 1-phosphatidyl-1D-myo-inositol 3-phosphate (1-16:1, 2-16:1) -> 2 H+ + phosphate + 1-phosphatidyl-1D-myo-inositol (1-16:1, 2-16:1) in the endoplasmic reticulum membrane. PI 3-P phosphatase (1-16:1, 2-16:1), ER membrane (EC 3.1.3.-), encoded by SAC1. NOTES: model.S(1281,1803) curated (PR #222)
- H2O + 1-phosphatidyl-1D-myo-inositol 3-phosphate (1-18:0, 2-16:1) -> 2 H+ + phosphate + 1-phosphatidyl-1D-myo-inositol (1-18:0, 2-16:1) in the endoplasmic reticulum membrane. PI 3-P phosphatase (1-18:0, 2-16:1), ER membrane (EC 3.1.3.-), encoded by SAC1. NOTES: model.S(1281,1804) curated (PR #222)
- H2O + 1-phosphatidyl-1D-myo-inositol 3-phosphate (1-18:1, 2-16:1) -> 2 H+ + phosphate + 1-phosphatidyl-1D-myo-inositol (1-18:1, 2-16:1) in the endoplasmic reticulum membrane. PI 3-P phosphatase (1-18:1, 2-16:1), ER membrane (EC 3.1.3.-), encoded by SAC1. NOTES: model.S(1281,1805) curated (PR #222)
- H2O + 1-phosphatidyl-1D-myo-inositol 3-phosphate (1-16:0, 2-18:1) -> 2 H+ + phosphate + 1-phosphatidyl-1D-myo-inositol (1-16:0, 2-18:1) in the endoplasmic reticulum membrane. PI 3-P phosphatase (1-16:0, 2-18:1), ER membrane (EC 3.1.3.-), encoded by SAC1. NOTES: model.S(1281,1806) curated (PR #222)
- H2O + 1-phosphatidyl-1D-myo-inositol 3-phosphate (1-16:1, 2-18:1) -> 2 H+ + phosphate + 1-phosphatidyl-1D-myo-inositol (1-16:1, 2-18:1) in the endoplasmic reticulum membrane. PI 3-P phosphatase (1-16:1, 2-18:1), ER membrane (EC 3.1.3.-), encoded by SAC1. NOTES: model.S(1281,1807) curated (PR #222)
- H2O + 1-phosphatidyl-1D-myo-inositol 3-phosphate (1-18:0, 2-18:1) -> 2 H+ + phosphate + 1-phosphatidyl-1D-myo-inositol (1-18:0, 2-18:1) in the endoplasmic reticulum membrane. PI 3-P phosphatase (1-18:0, 2-18:1), ER membrane (EC 3.1.3.-), encoded by SAC1. NOTES: model.S(1281,1808) curated (PR #222)
- H2O + 1-phosphatidyl-1D-myo-inositol 3-phosphate (1-18:1, 2-18:1) -> 2 H+ + phosphate + 1-phosphatidyl-1D-myo-inositol (1-18:1, 2-18:1) in the endoplasmic reticulum membrane. PI 3-P phosphatase (1-18:1, 2-18:1), ER membrane (EC 3.1.3.-), encoded by SAC1. NOTES: model.S(1281,1809) curated (PR #222)
- H2O + 1-phosphatidyl-1D-myo-inositol 3-phosphate (1-16:0, 2-16:1) -> phosphate + 2 H+ + 1-phosphatidyl-1D-myo-inositol (1-16:0, 2-16:1) in the Golgi membrane. PI 3-P phosphatase (1-16:0, 2-16:1), Golgi membrane (EC 3.1.3.-), encoded by SAC1. NOTES: model.S(1640,1810) curated (PR #222)
- H+ + 1-phosphatidyl-1D-myo-inositol (1-16:0, 2-16:1) + ATP -> ADP + 1-phosphatidyl-1D-myo-inositol 4-phosphate (1-16:0, 2-16:1) in the Golgi membrane. phosphatidylinositol 4-kinase (1-16:0, 2-16:1), Golgi membrane (EC 2.7.1.67), encoded by (FRQ1 and PIK1) or (FRQ1 and PIK1 and LSB6). NOTES: model.S(1640,1520) curated (PR #222)
- H2O + 1-phosphatidyl-1D-myo-inositol 4-phosphate (1-16:0, 2-16:1) -> phosphate + 2 H+ + 1-phosphatidyl-1D-myo-inositol (1-16:0, 2-16:1) in the Golgi membrane. PI 4-P phosphatase (1-16:0, 2-16:1), Golgi membrane (EC 3.1.3.-), encoded by SAC1. NOTES: model.S(1640,1842) curated (PR #222)
- H2O + 1-phosphatidyl-1D-myo-inositol 3-phosphate (1-16:1, 2-16:1) -> phosphate + 2 H+ + 1-phosphatidyl-1D-myo-inositol (1-16:1, 2-16:1) in the Golgi membrane. PI 3-P phosphatase (1-16:1, 2-16:1), Golgi membrane (EC 3.1.3.-), encoded by SAC1. NOTES: model.S(1640,1811) curated (PR #222)
- H+ + ATP + 1-phosphatidyl-1D-myo-inositol (1-16:1, 2-16:1) -> ADP + 1-phosphatidyl-1D-myo-inositol 4-phosphate (1-16:1, 2-16:1) in the Golgi membrane. phosphatidylinositol 4-kinase (1-16:1, 2-16:1), Golgi membrane (EC 2.7.1.67), encoded by (FRQ1 and PIK1) or (FRQ1 and PIK1 and LSB6). NOTES: model.S(1640,1521) curated (PR #222)
- H2O + 1-phosphatidyl-1D-myo-inositol 4-phosphate (1-16:1, 2-16:1) -> phosphate + 2 H+ + 1-phosphatidyl-1D-myo-inositol (1-16:1, 2-16:1) in the Golgi membrane. PI 4-P phosphatase (1-16:1, 2-16:1), Golgi membrane (EC 3.1.3.-), encoded by SAC1. NOTES: model.S(1640,1843) curated (PR #222)
- H2O + 1-phosphatidyl-1D-myo-inositol 3-phosphate (1-18:0, 2-16:1) -> phosphate + 2 H+ + 1-phosphatidyl-1D-myo-inositol (1-18:0, 2-16:1) in the Golgi membrane. PI 3-P phosphatase (1-18:0, 2-16:1), Golgi membrane (EC 3.1.3.-), encoded by SAC1. NOTES: model.S(1640,1812) curated (PR #222)
- H+ + ATP + 1-phosphatidyl-1D-myo-inositol (1-18:0, 2-16:1) -> ADP + 1-phosphatidyl-1D-myo-inositol 4-phosphate (1-18:0, 2-16:1) in the Golgi membrane. phosphatidylinositol 4-kinase (1-18:0, 2-16:1), Golgi membrane (EC 2.7.1.67), encoded by (FRQ1 and PIK1) or (FRQ1 and PIK1 and LSB6). NOTES: model.S(1640,1522) curated (PR #222)
- H2O + 1-phosphatidyl-1D-myo-inositol 4-phosphate (1-18:0, 2-16:1) -> phosphate + 2 H+ + 1-phosphatidyl-1D-myo-inositol (1-18:0, 2-16:1) in the Golgi membrane. PI 4-P phosphatase (1-18:0, 2-16:1), Golgi membrane (EC 3.1.3.-), encoded by SAC1. NOTES: model.S(1640,1844) curated (PR #222)
- H2O + 1-phosphatidyl-1D-myo-inositol 3-phosphate (1-18:1, 2-16:1) -> phosphate + 2 H+ + 1-phosphatidyl-1D-myo-inositol (1-18:1, 2-16:1) in the Golgi membrane. PI 3-P phosphatase (1-18:1, 2-16:1), Golgi membrane (EC 3.1.3.-), encoded by SAC1. NOTES: model.S(1640,1813) curated (PR #222)
- H+ + ATP + 1-phosphatidyl-1D-myo-inositol (1-18:1, 2-16:1) -> ADP + 1-phosphatidyl-1D-myo-inositol 4-phosphate (1-18:1, 2-16:1) in the Golgi membrane. phosphatidylinositol 4-kinase (1-18:1, 2-16:1), Golgi membrane (EC 2.7.1.67), encoded by (FRQ1 and PIK1) or (FRQ1 and PIK1 and LSB6). NOTES: model.S(1640,1523) curated (PR #222)
- H2O + 1-phosphatidyl-1D-myo-inositol 4-phosphate (1-18:1, 2-16:1) -> phosphate + 2 H+ + 1-phosphatidyl-1D-myo-inositol (1-18:1, 2-16:1) in the Golgi membrane. PI 4-P phosphatase (1-18:1, 2-16:1), Golgi membrane (EC 3.1.3.-), encoded by SAC1. NOTES: model.S(1640,1845) curated (PR #222)
- H2O + 1-phosphatidyl-1D-myo-inositol 3-phosphate (1-16:0, 2-18:1) -> phosphate + 2 H+ + 1-phosphatidyl-1D-myo-inositol (1-16:0, 2-18:1) in the Golgi membrane. PI 3-P phosphatase (1-16:0, 2-18:1), Golgi membrane (EC 3.1.3.-), encoded by SAC1. NOTES: model.S(1640,1814) curated (PR #222)
- H+ + ATP + 1-phosphatidyl-1D-myo-inositol (1-16:0, 2-18:1) -> ADP + 1-phosphatidyl-1D-myo-inositol 4-phosphate (1-16:0, 2-18:1) in the Golgi membrane. phosphatidylinositol 4-kinase (1-16:0, 2-18:1), Golgi membrane (EC 2.7.1.67), encoded by (FRQ1 and PIK1) or (FRQ1 and PIK1 and LSB6). NOTES: model.S(1640,1524) curated (PR #222)
- H2O + 1-phosphatidyl-1D-myo-inositol 4-phosphate (1-16:0, 2-18:1) -> phosphate + 2 H+ + 1-phosphatidyl-1D-myo-inositol (1-16:0, 2-18:1) in the Golgi membrane. PI 4-P phosphatase (1-16:0, 2-18:1), Golgi membrane (EC 3.1.3.-), encoded by SAC1. NOTES: model.S(1640,1846) curated (PR #222)
- H2O + 1-phosphatidyl-1D-myo-inositol 3-phosphate (1-16:1, 2-18:1) -> phosphate + 2 H+ + 1-phosphatidyl-1D-myo-inositol (1-16:1, 2-18:1) in the Golgi membrane. PI 3-P phosphatase (1-16:1, 2-18:1), Golgi membrane (EC 3.1.3.-), encoded by SAC1. NOTES: model.S(1640,1815) curated (PR #222)
- H+ + ATP + 1-phosphatidyl-1D-myo-inositol (1-16:1, 2-18:1) -> ADP + 1-phosphatidyl-1D-myo-inositol 4-phosphate (1-16:1, 2-18:1) in the Golgi membrane. phosphatidylinositol 4-kinase (1-16:1, 2-18:1), Golgi membrane (EC 2.7.1.67), encoded by (FRQ1 and PIK1) or (FRQ1 and PIK1 and LSB6). NOTES: model.S(1640,1525) curated (PR #222)
- H2O + 1-phosphatidyl-1D-myo-inositol 4-phosphate (1-16:1, 2-18:1) -> phosphate + 2 H+ + 1-phosphatidyl-1D-myo-inositol (1-16:1, 2-18:1) in the Golgi membrane. PI 4-P phosphatase (1-16:1, 2-18:1), Golgi membrane (EC 3.1.3.-), encoded by SAC1. NOTES: model.S(1640,1847) curated (PR #222)
- H2O + 1-phosphatidyl-1D-myo-inositol 3-phosphate (1-18:0, 2-18:1) -> phosphate + 2 H+ + 1-phosphatidyl-1D-myo-inositol (1-18:0, 2-18:1) in the Golgi membrane. PI 3-P phosphatase (1-18:0, 2-18:1), Golgi membrane (EC 3.1.3.-), encoded by SAC1. NOTES: model.S(1640,1816) curated (PR #222)
- H+ + ATP + 1-phosphatidyl-1D-myo-inositol (1-18:0, 2-18:1) -> ADP + 1-phosphatidyl-1D-myo-inositol 4-phosphate (1-18:0, 2-18:1) in the Golgi membrane. phosphatidylinositol 4-kinase (1-18:0, 2-18:1), Golgi membrane (EC 2.7.1.67), encoded by (FRQ1 and PIK1) or (FRQ1 and PIK1 and LSB6). NOTES: model.S(1640,1526) curated (PR #222)
- H2O + 1-phosphatidyl-1D-myo-inositol 4-phosphate (1-18:0, 2-18:1) -> phosphate + 2 H+ + 1-phosphatidyl-1D-myo-inositol (1-18:0, 2-18:1) in the Golgi membrane. PI 4-P phosphatase (1-18:0, 2-18:1), Golgi membrane (EC 3.1.3.-), encoded by SAC1. NOTES: model.S(1640,1848) curated (PR #222)
- H2O + 1-phosphatidyl-1D-myo-inositol 3-phosphate (1-18:1, 2-18:1) -> phosphate + 2 H+ + 1-phosphatidyl-1D-myo-inositol (1-18:1, 2-18:1) in the Golgi membrane. PI 3-P phosphatase (1-18:1, 2-18:1), Golgi membrane (EC 3.1.3.-), encoded by SAC1. NOTES: model.S(1640,1817) curated (PR #222)
- H+ + ATP + 1-phosphatidyl-1D-myo-inositol (1-18:1, 2-18:1) -> ADP + 1-phosphatidyl-1D-myo-inositol 4-phosphate (1-18:1, 2-18:1) in the Golgi membrane. phosphatidylinositol 4-kinase (1-18:1, 2-18:1), Golgi membrane (EC 2.7.1.67), encoded by (FRQ1 and PIK1) or (FRQ1 and PIK1 and LSB6). NOTES: model.S(1640,1527) curated (PR #222)
- H2O + 1-phosphatidyl-1D-myo-inositol 4-phosphate (1-18:1, 2-18:1) -> phosphate + 2 H+ + 1-phosphatidyl-1D-myo-inositol (1-18:1, 2-18:1) in the Golgi membrane. PI 4-P phosphatase (1-18:1, 2-18:1), Golgi membrane (EC 3.1.3.-), encoded by SAC1. NOTES: model.S(1640,1849) curated (PR #222)
- H2O + 1-phosphatidyl-1D-myo-inositol 3,5-bisphosphate (1-16:0, 2-16:1) -> 2 H+ + 1-phosphatidyl-1D-myo-inositol 3-phosphate (1-16:0, 2-16:1) + phosphate in the cell envelope. PI 3,5-P2 phosphatase (1-16:0, 2-16:1), cell envelope (EC 3.1.3.-, 3.1.3.36), encoded by INP52 or INP53. NOTES: model.S(600,1850) curated (PR #222)
- H2O + 1-phosphatidyl-1D-myo-inositol 3-phosphate (1-16:0, 2-16:1) -> 2 H+ + 1-phosphatidyl-1D-myo-inositol (1-16:0, 2-16:1) + phosphate in the cell envelope. PI 3-P phosphatase (1-16:0, 2-16:1), cell envelope (EC 3.1.3.-, 3.1.3.36), encoded by INP52 or INP53. NOTES: model.S(600,1786) curated (PR #222)
- H+ + ATP + 1-phosphatidyl-1D-myo-inositol (1-16:0, 2-16:1) -> ADP + 1-phosphatidyl-1D-myo-inositol 4-phosphate (1-16:0, 2-16:1) in the cell envelope. phosphatidylinositol 4-kinase (1-16:0, 2-16:1), cell envelope (EC 2.7.1.67), encoded by LSB6 or STT4. NOTES: model.S(600,1504) curated (PR #222)
- H+ + ATP + 1-phosphatidyl-1D-myo-inositol 4-phosphate (1-16:0, 2-16:1) -> ADP + 1-phosphatidyl-1D-myo-inositol 4,5-bisphosphate (1-16:0, 2-16:1) in the cell envelope. PI 4-P 5-kinase (1-16:0, 2-16:1), cell envelope (EC 2.7.1.68), encoded by MSS4. NOTES: model.S(600,1552) curated (PR #222)
- 1-phosphatidyl-1D-myo-inositol 4,5-bisphosphate (1-16:0, 2-16:1) + H2O -> 2 H+ + 1-phosphatidyl-1D-myo-inositol 4-phosphate (1-16:0, 2-16:1) + phosphate in the cell envelope. PI 4,5-P2 phosphatase (1-16:0, 2-16:1), cell envelope (EC 3.1.3.-, 3.1.3.36), encoded by INP51 or INP52 or INP53. NOTES: model.S(600,1866) curated (PR #222)
- 1-phosphatidyl-1D-myo-inositol 4-phosphate (1-16:0, 2-16:1) + H2O -> 2 H+ + 1-phosphatidyl-1D-myo-inositol (1-16:0, 2-16:1) + phosphate in the cell envelope. PI 4-P phosphatase (1-16:0, 2-16:1), cell envelope (EC 3.1.3.-, 3.1.3.36), encoded by INP52 or INP53. NOTES: model.S(600,1818) curated (PR #222)
- 1-phosphatidyl-1D-myo-inositol (1-16:0, 2-16:1) + H2O -> H+ + palmitoleate + 1-acylglycerophosphoinositol (16:0) in the cell envelope. PI phospholipase B (1-16:0, 2-16:1), cell envelope (EC 3.1.1.5), encoded by PLB3.
- H2O + 1-acylglycerophosphoinositol (16:0) -> 2 H+ + palmitate + 1-(sn-glycero-3-phospho)-1D-myo-inositol in the cell envelope. LPI phospholipase B (16:0), cell envelope (EC 3.1.1.5), encoded by PLB3. NOTES: model.S(600,1752) curated (PR #222)
- H2O + 1-phosphatidyl-1D-myo-inositol 3,5-bisphosphate (1-16:1, 2-16:1) -> 2 H+ + phosphate + 1-phosphatidyl-1D-myo-inositol 3-phosphate (1-16:1, 2-16:1) in the cell envelope. PI 3,5-P2 phosphatase (1-16:1, 2-16:1), cell envelope (EC 3.1.3.-, 3.1.3.36), encoded by INP52 or INP53. NOTES: model.S(600,1851) curated (PR #222)
- H2O + 1-phosphatidyl-1D-myo-inositol 3-phosphate (1-16:1, 2-16:1) -> 2 H+ + 1-phosphatidyl-1D-myo-inositol (1-16:1, 2-16:1) + phosphate in the cell envelope. PI 3-P phosphatase (1-16:1, 2-16:1), cell envelope (EC 3.1.3.-, 3.1.3.36), encoded by INP52 or INP53. NOTES: model.S(600,1787) curated (PR #222)
- H+ + ATP + 1-phosphatidyl-1D-myo-inositol (1-16:1, 2-16:1) -> ADP + 1-phosphatidyl-1D-myo-inositol 4-phosphate (1-16:1, 2-16:1) in the cell envelope. phosphatidylinositol 4-kinase (1-16:1, 2-16:1), cell envelope (EC 2.7.1.67), encoded by LSB6 or STT4. NOTES: model.S(600,1505) curated (PR #222)
- H+ + ATP + 1-phosphatidyl-1D-myo-inositol 4-phosphate (1-16:1, 2-16:1) -> ADP + 1-phosphatidyl-1D-myo-inositol 4,5-bisphosphate (1-16:1, 2-16:1) in the cell envelope. PI 4-P 5-kinase (1-16:1, 2-16:1), cell envelope (EC 2.7.1.68), encoded by MSS4. NOTES: model.S(600,1553) curated (PR #222)
- 1-phosphatidyl-1D-myo-inositol 4,5-bisphosphate (1-16:1, 2-16:1) + H2O -> 2 H+ + 1-phosphatidyl-1D-myo-inositol 4-phosphate (1-16:1, 2-16:1) + phosphate in the cell envelope. PI 4,5-P2 phosphatase (1-16:1, 2-16:1), cell envelope (EC 3.1.3.-, 3.1.3.36), encoded by INP51 or INP52 or INP53. NOTES: model.S(600,1867) curated (PR #222)
- 1-phosphatidyl-1D-myo-inositol 4-phosphate (1-16:1, 2-16:1) + H2O -> 2 H+ + 1-phosphatidyl-1D-myo-inositol (1-16:1, 2-16:1) + phosphate in the cell envelope. PI 4-P phosphatase (1-16:1, 2-16:1), cell envelope (EC 3.1.3.-, 3.1.3.36), encoded by INP52 or INP53. NOTES: model.S(600,1819) curated (PR #222)
- 1-phosphatidyl-1D-myo-inositol (1-16:1, 2-16:1) + H2O -> H+ + palmitoleate + 1-acylglycerophosphoinositol (16:1) in the cell envelope. PI phospholipase B (1-16:1, 2-16:1), cell envelope (EC 3.1.1.5), encoded by PLB3.
- H2O + 1-acylglycerophosphoinositol (16:1) -> 2 H+ + palmitoleate + 1-(sn-glycero-3-phospho)-1D-myo-inositol in the cell envelope. LPI phospholipase B (16:1), cell envelope (EC 3.1.1.5), encoded by PLB3. NOTES: model.S(600,1753) curated (PR #222)
- H2O + 1-phosphatidyl-1D-myo-inositol 3,5-bisphosphate (1-18:0, 2-16:1) -> 2 H+ + phosphate + 1-phosphatidyl-1D-myo-inositol 3-phosphate (1-18:0, 2-16:1) in the cell envelope. PI 3,5-P2 phosphatase (1-18:0, 2-16:1), cell envelope (EC 3.1.3.-, 3.1.3.36), encoded by INP52 or INP53. NOTES: model.S(600,1852) curated (PR #222)
- H2O + 1-phosphatidyl-1D-myo-inositol 3-phosphate (1-18:0, 2-16:1) -> 2 H+ + 1-phosphatidyl-1D-myo-inositol (1-18:0, 2-16:1) + phosphate in the cell envelope. PI 3-P phosphatase (1-18:0, 2-16:1), cell envelope (EC 3.1.3.-, 3.1.3.36), encoded by INP52 or INP53. NOTES: model.S(600,1788) curated (PR #222)
- H+ + ATP + 1-phosphatidyl-1D-myo-inositol (1-18:0, 2-16:1) -> ADP + 1-phosphatidyl-1D-myo-inositol 4-phosphate (1-18:0, 2-16:1) in the cell envelope. phosphatidylinositol 4-kinase (1-18:0, 2-16:1), cell envelope (EC 2.7.1.67), encoded by LSB6 or STT4. NOTES: model.S(600,1506) curated (PR #222)
- H+ + ATP + 1-phosphatidyl-1D-myo-inositol 4-phosphate (1-18:0, 2-16:1) -> ADP + 1-phosphatidyl-1D-myo-inositol 4,5-bisphosphate (1-18:0, 2-16:1) in the cell envelope. PI 4-P 5-kinase (1-18:0, 2-16:1), cell envelope (EC 2.7.1.68), encoded by MSS4. NOTES: model.S(600,1554) curated (PR #222)
- 1-phosphatidyl-1D-myo-inositol 4,5-bisphosphate (1-18:0, 2-16:1) + H2O -> 2 H+ + 1-phosphatidyl-1D-myo-inositol 4-phosphate (1-18:0, 2-16:1) + phosphate in the cell envelope. PI 4,5-P2 phosphatase (1-18:0, 2-16:1), cell envelope (EC 3.1.3.-, 3.1.3.36), encoded by INP51 or INP52 or INP53. NOTES: model.S(600,1868) curated (PR #222)